Unassigned in an organism or community that the file does not name
Subsystem of iSMUL-20150520-smul33 (euba/BacArena), a genome-scale metabolic model of an organism or community that the file does not name. It holds 5 reactions and 20 genes.

reaction | equation | compartment | EC | gene rule | PMID
ATPM: ATPase [EC-3.6.1.15, EC-3.6.1.3] | ATP + H2O => phosphate + H+ + ADP | cytosol | 3.6.1.15, 3.6.1.3, 3.6.1.5 | SMUL_2158 or SMUL_2221 or SMUL_3141 or SMUL_2963 or SMUL_2863 or SMUL_2778 or SMUL_1473 or SMUL_1188 or SMUL_0729 or SMUL_0490 or SMUL_0187 | -
CYANST: thiosulfate sulfurtransferase EC-2.8.1.1 | hydrogen cyanide + thiosulfate => sulfite + 2 H+ + thiocyanate | cytosol | 2.8.1.1 | SMUL_1500 or SMUL_2622 or SMUL_3108 or SMUL_3113 or SMUL_3271 | -
SELNPS: selenide, water dikinase EC-2.7.9.3 | ATP + H2O + selenide => AMP + selenophosphate + phosphate | cytosol | 2.7.9.3 | SMUL_2856 | -
CAT: catalase [EC-1.11.1.21, EC-1.11.1.6] | 2 hydrogen peroxide => 2 H2O + oxygen | cytosol | 1.11.1.21, 1.11.1.6 | SMUL_3224 | -
SPODM: superoxide dismutase EC-1.15.1.1 | 2 H+ + 2 superoxide => hydrogen peroxide + oxygen | cytosol | 1.15.1.1 | SMUL_0529 or SMUL_3084 | -